Peptide metabolism in Streptococcus agalactiae GB00679
Subsystem of AGORA2 Streptococcus agalactiae GB00679, a genome-scale metabolic model of Streptococcus agalactiae GB00679, version 2.01. It holds 18 reactions and 3 genes.

reaction | equation | compartment | EC | gene rule | PMID
Hydrolysis of L-alanyl-L-aspartate | L-alanyl-L-aspartate + H2O <=> L-alanine + L-aspartate | cytosol | 3.4.11.23 | (QOR44_RS04050 or SAG0339_RS118180) or SAG0339_RS113300 | -
Hydrolysis of L-alanyl-L-glutamine | L-alanyl-L-glutamine + H2O <=> L-alanine + L-glutamine | cytosol | 3.4.11.23 | (QOR44_RS04050 or SAG0339_RS118180) or SAG0339_RS113300 | -
Hydrolysis of L-alanyl-L-glutamate | L-alanyl-L-glutamate + H2O <=> L-alanine + L-glutamate | cytosol | 3.4.11.23 | (SAG0339_RS118180 or QOR44_RS04050) or SAG0339_RS113300 | -
Hydrolysis of L-alanylglycine | L-alanylglycine + H2O <=> L-alanine + Glycine | cytosol | 3.4.11.23 | (SAG0339_RS118180 or QOR44_RS04050) or SAG0339_RS113300 | -
Hydrolysis of L-alanyl-L-histidine | L-alanyl-L-histidine + H2O <=> L-alanine + L-histidine | cytosol | 3.4.11.23 | (SAG0339_RS118180 or QOR44_RS04050) or SAG0339_RS113300 | -
Hydrolysis of L-alanyl-L-leucine | L-alanyl-L-leucine + H2O <=> L-alanine + L-leucine | cytosol | 3.4.11.23 | (SAG0339_RS118180 or QOR44_RS04050) or SAG0339_RS113300 | -
Hydrolysis of L-alanyl-L-threonine | L-alanyl-L-threonine + H2O <=> L-alanine + L-threonine | cytosol | 3.4.11.23 | (QOR44_RS04050 or SAG0339_RS118180) or SAG0339_RS113300 | -
Hydrolysis of L-methionyl-L-alanine | H2O + L-methionyl-L-alanine <=> L-alanine + L-methionine | cytosol | 3.4.11.23 | (SAG0339_RS118180 or QOR44_RS04050) or SAG0339_RS113300 | -
Hydrolysis of Glycyl-L-methionine | Glycyl-L-methionine + H2O <=> Glycine + L-methionine | cytosol | 3.4.11.23 | (SAG0339_RS118180 or QOR44_RS04050) or SAG0339_RS113300 | -
Hydrolysis of Glycyl-L-asparagine | Glycyl-L-asparagine + H2O <=> L-asparagine + Glycine | cytosol | 3.4.11.23 | (SAG0339_RS118180 or QOR44_RS04050) or SAG0339_RS113300 | -
Hydrolysis of Glycyl-L-aspartate | Glycyl-L-aspartate + H2O <=> L-aspartate + Glycine | cytosol | 3.4.11.23 | (SAG0339_RS118180 or QOR44_RS04050) or SAG0339_RS113300 | -
Hydrolysis of Glycyl-L-glutamine | Glycyl-L-glutamine + H2O <=> L-glutamine + Glycine | cytosol | 3.4.11.23 | (QOR44_RS04050 or SAG0339_RS118180) or SAG0339_RS113300 | -
Hydrolysis of Glycyl-L-glutamate | Glycyl-L-glutamate + H2O <=> L-glutamate + Glycine | cytosol | 3.4.11.23 | (SAG0339_RS118180 or QOR44_RS04050) or SAG0339_RS113300 | -
Hydrolysis of Glycylleucine | Glycylleucine + H2O <=> Glycine + L-leucine | cytosol | 3.4.11.2 | (QOR44_RS04050 or SAG0339_RS118180) or SAG0339_RS113300 | -
Hydrolysis of Glycylphenylalanine | Glycylphenylalanine + H2O <=> Glycine + L-phenylalanine | cytosol | 3.4.11.2 | (QOR44_RS04050 or SAG0339_RS118180) or SAG0339_RS113300 | -
Hydrolysis of Prolylglycine | Glycylproline + H2O <=> Glycine + L-proline | cytosol | 3.4.13.18 | (SAG0339_RS118180 or QOR44_RS04050) or SAG0339_RS113300 | -
Hydrolysis of Glycyl-L-tyrosine | Glycyl-L-tyrosine + H2O <=> Glycine + L-tyrosine | cytosol | 3.4.11.23 | (QOR44_RS04050 or SAG0339_RS118180) or SAG0339_RS113300 | -
Gly-Cys aminopeptidase | Gly-Cys + H2O => L-cysteine + Glycine | cytosol | - | (SAG0339_RS118180 or QOR44_RS04050) or SAG0339_RS113300 | -

Genes: QOR44_RS04050, SAG0339_RS118180, SAG0339_RS113300